SRR9221901.asm1 (Gibbons-Lab/2021_microbiome_course_data): Xenobiotic tolerance
Organism: an organism or community that the file does not name
11 reactions and 2 genes.
The model file names no subsystems; reactions are grouped by the subsystem or pathway that their identifiers have in BiGG, VMH, KEGG or MetaCyc, so a group may be only a fragment of its pathway.

1. TNT nitroreductase 4 Hydroxylamino 2 6 dinitrotoluene (TNTR1)
   H+ + 2 NADPH + 2 4 6 Trinitrotoluene → 4 Hydroxylamino 2 6 dinitrotoluene + H2O + 2 NADP+  (cytosol)
   Genes: k141_150_78

2. 2 4 6 dinitrotoluene meisenheimer dihydrideTNT derived hydroxylamines condensation (TNTHAC1)
   4 Hydroxylamino 2 6 dinitrotoluene + 2 4 6 trinitrotoluene Meisenheimer dihydride complex → N N bis 3 5 dinitrotolyl amine + H2O + Nitrite  (cytosol)
   Genes: none (spontaneous)

3. N N bis 3 5 dinitrotolyl  amine extrusion pump (DNTAep)
   N N bis 3 5 dinitrotolyl amine [cytosol] + H+ [periplasm] → N N bis 3 5 dinitrotolyl amine [extracellular space] + H+ [cytosol]
   Genes: k141_128_11

4. TNT nitroreductase 4 Hydroxylamino 2 6 dinitrotoluene (TNTR1x)
   H+ + 2 NADH + 2 4 6 Trinitrotoluene → 4 Hydroxylamino 2 6 dinitrotoluene + H2O + 2 NAD+  (cytosol)
   Genes: k141_150_78

5. TNT nitroreductase 2 Hydroxylamino 4 6 dinitrotoluene (TNTR2)
   H+ + 2 NADPH + 2 4 6 Trinitrotoluene → 2 Hydroxylamino 4 6 dinitrotoluene + H2O + 2 NADP+  (cytosol)
   Genes: k141_150_78

6. 2 4 6 dinitrotoluene meisenheimer dihydrideTNT derived hydroxylamines condensation (TNTHAC2)
   2 Hydroxylamino 4 6 dinitrotoluene + 2 4 6 trinitrotoluene Meisenheimer dihydride complex → N 2 methyl 3 5 dinitrophenyl 4 methyl 3 5 dinitroaniline + H2O + Nitrite  (cytosol)
   Genes: none (spontaneous)

7. N  2 methyl 3 5 dinitrophenyl  4 methyl 3 5 dinitroaniline extrusion pump (MDNTHAep)
   N 2 methyl 3 5 dinitrophenyl 4 methyl 3 5 dinitroaniline [cytosol] + H+ [periplasm] → N 2 methyl 3 5 dinitrophenyl 4 methyl 3 5 dinitroaniline [extracellular space] + H+ [cytosol]
   Genes: k141_128_11

8. TNT nitroreductase 2 Hydroxylamino 4 6 dinitrotoluene (TNTR2x)
   H+ + 2 NADH + 2 4 6 Trinitrotoluene → 2 Hydroxylamino 4 6 dinitrotoluene + H2O + 2 NAD+  (cytosol)
   Genes: k141_150_78

9. TNT nitroreductase Meisenheimer monohydride complex forming (TNTR3)
   H+ + NADPH + 2 2 4 6 Trinitrotoluene → NADP+ + 2 2 4 6 Trinitrotoluene Meisenheimer monohydride complex  (cytosol)
   Genes: k141_150_78

10. TNT nitroreductase Meisenheimer dihydride complex forming (TNTR4)
   H+ + NADPH + 2 2 4 6 Trinitrotoluene Meisenheimer monohydride complex → NADP+ + 2 2 4 6 trinitrotoluene Meisenheimer dihydride complex  (cytosol)
   Genes: k141_150_78

11. 2 4 6 trinitrotoluene extrusion pump (TNTep)
   H+ [periplasm] + 2 4 6 Trinitrotoluene [cytosol] → H+ [cytosol] + 2 4 6 Trinitrotoluene [extracellular space]
   Genes: k141_128_11

Genes: k141_128_11, k141_150_78